Halomonas_elongata_Model (EnuhBlaise/Halomonas-elongata-Genome-Scale-Model): Glycerolipid metabolism
Organism: Halomonas elongata
3 reactions and 8 genes.
The model file names no subsystems; reactions are grouped by the subsystem or pathway that their identifiers have in BiGG, VMH, KEGG or MetaCyc, so a group may be only a fragment of its pathway.

- D-Glyceraldehyde + H+ + NADPH -> Glycerol + NADP+ in the cytosol. Alcohol dehydrogenase  glycerol  NADP (EC 1.1.1.72), encoded by fig_6666666_879901_peg_1681 or fig_6666666_879901_peg_2813.
- ATP + Dihydroxyacetone -> ADP + Dihydroxyacetone phosphate + H+ in the cytosol. Dihydroxyacetone kinase (EC 2.7.1.29), encoded by fig_6666666_879901_peg_2953 or fig_6666666_879901_peg_2955 or fig_6666666_879901_peg_974.
- D-Glyceraldehyde + H2O + NAD+ -> (R)-Glycerate + 2 H+ + NADH in the cytosol. D-Glyceraldehyde dehydrogenase (EC 1.2.1.3), encoded by fig_6666666_879901_peg_1438 or fig_6666666_879901_peg_3013 or fig_6666666_879901_peg_957.

Genes: fig_6666666_879901_peg_1681, fig_6666666_879901_peg_2813, fig_6666666_879901_peg_2953, fig_6666666_879901_peg_2955, fig_6666666_879901_peg_974, fig_6666666_879901_peg_1438, fig_6666666_879901_peg_3013, fig_6666666_879901_peg_957